# Cardiolipin Biosynthesis CL(10:0/a-13:0/16:0/19:0) (PW180907)

Organism: Homo sapiens
Category: Metabolic

## Summary
Cardiolipin (CL) is an important component of the inner mitochondrial membrane where it constitutes about 20% of the total lipid composition. It is essential for the optimal function of numerous enzymes that are involved in mitochondrial energy metabolism (Wikipedia). Cardiolipin biosynthesis occurs mainly in the mitochondria, but there also exists an alternative synthesis route for CDP-diacylglycerol that takes place in the endoplasmic reticulum. This second route may supplement this pathway. All membrane-localized enzymes are coloured dark green in the image. First, dihydroxyacetone phosphate (or glycerone phosphate) from glycolysis is used by the cytosolic enzyme glycerol-3-phosphate dehydrogenase [NAD(+)] to synthesize sn-glycerol 3-phosphate. Second, the mitochondrial outer membrane enzyme glycerol-3-phosphate acyltransferase esterifies an acyl-group to the sn-1 position of sn-glycerol 3-phosphate to form 1-acyl-sn-glycerol 3-phosphate (lysophosphatidic acid or LPA). Third, the enzyme 1-acyl-sn-glycerol-3-phosphate acyltransferase converts LPA into phosphatidic acid (PA or 1,2-diacyl-sn-glycerol 3-phosphate) by esterifying an acyl-group to the sn-2 position of the glycerol backbone. PA is then transferred to the inner mitochondrial membrane to continue cardiolipin synthesis. Fourth, magnesium-dependent phosphatidate cytidylyltransferase catalyzes the conversion of PA into CDP-diacylglycerol. Fifth, CDP-diacylglycerol--glycerol-3-phosphate 3-phosphatidyltransferase synthesizes phosphatidylglycerophosphate (PGP). Sixth, phosphatidylglycerophosphatase and protein-tyrosine phosphatase dephosphorylates PGP to form phosphatidylglycerol (PG). Last, cardiolipin synthase catalyzes the synthesis of cardiolipin by transferring a phosphatidyl group from a second CDP-diacylglycerol to PG. It requires a divalent metal cation cofactor.

## Reactions among these elements
1. Dihydroxyacetone phosphate + NADH => Glycerol 3-phosphate + NAD; catalyst: Glycerol-3-phosphate dehydrogenase [NAD(+)], cytoplasmic (GPD1)
2. Decanoyl-CoA + Glycerol 3-phosphate => Coenzyme A + LysoPA(10:0/0:0); catalyst: Glycerol-3-phosphate acyltransferase (GPAM), glycerol-3-phosphate acyltransferase
3. LysoPA(10:0/0:0) + Anteisotridecanoyl-CoA => Coenzyme A + PA(10:0/a-13:0); catalyst: 1-Acyl-sn-glycerol-3-phosphate acyltransferase epsilon

## Proteins
Glycerol-3-phosphate dehydrogenase [NAD(+)], cytoplasmic (GPD1, P21695); 1-Acyl-sn-glycerol-3-phosphate acyltransferase epsilon (AGPAT5, Q9NUQ2); Phosphatidate cytidylyltransferase 2 (CDS2, O95674); CDP-diacylglycerol--glycerol-3-phosphate 3-phosphatidyltransferase, mitochondrial (PGS1, Q32NB8); Phosphatidylglycerophosphatase and protein-tyrosine phosphatase 1 (PTPMT1, Q8WUK0); Cardiolipin synthase (CRLS1, Q9UJA2); Glycerol-3-phosphate acyltransferase

## Genes in the diagram
GPAM

## Metabolites
Anteisotridecanoyl-CoA; Coenzyme A; Cytidine monophosphate; Cytidine triphosphate; Decanoyl-CoA; Dihydroxyacetone phosphate; Glycerol 3-phosphate; Hydrogen Ion; LysoPA(10:0/0:0); NAD; NADH; PA(10:0/a-13:0); PG(16:0/16:0); Phosphate; Pyrophosphate; Water

## References
PMID 16678169, PMID 21173190, PMID 22409430, PMID 18238778, PMID 16460752